Cardiolipin Biosynthesis CL(i-13:0/14:0/17:0/a-21:0) (SMP0231351, PW233094)

Organism: Homo sapiens
Category: Metabolite Pathway / Metabolic

Description:
Cardiolipin (CL) is an important component of the inner mitochondrial membrane where it constitutes about 20% of the total lipid composition. It is essential for the optimal function of numerous enzymes that are involved in mitochondrial energy metabolism (Wikipedia). Cardiolipin biosynthesis occurs mainly in the mitochondria, but there also exists an alternative synthesis route for CDP-diacylglycerol that takes place in the endoplasmic reticulum. This second route may supplement this pathway. All membrane-localized enzymes are coloured dark green in the image. First, dihydroxyacetone phosphate (or glycerone phosphate) from glycolysis is used by the cytosolic enzyme glycerol-3-phosphate dehydrogenase [NAD(+)] to synthesize sn-glycerol 3-phosphate. Second, the mitochondrial outer membrane enzyme glycerol-3-phosphate acyltransferase esterifies an acyl-group to the sn-1 position of sn-glycerol 3-phosphate to form 1-acyl-sn-glycerol 3-phosphate (lysophosphatidic acid or LPA). Third, the enzyme 1-acyl-sn-glycerol-3-phosphate acyltransferase converts LPA into phosphatidic acid (PA or 1,2-diacyl-sn-glycerol 3-phosphate) by esterifying an acyl-group to the sn-2 position of the glycerol backbone. PA is then transferred to the inner mitochondrial membrane to continue cardiolipin synthesis. Fourth, magnesium-dependent phosphatidate cytidylyltransferase catalyzes the conversion of PA into CDP-diacylglycerol. Fifth, CDP-diacylglycerol--glycerol-3-phosphate 3-phosphatidyltransferase synthesizes phosphatidylglycerophosphate (PGP). Sixth, phosphatidylglycerophosphatase and protein-tyrosine phosphatase dephosphorylates PGP to form phosphatidylglycerol (PG). Last, cardiolipin synthase catalyzes the synthesis of cardiolipin by transferring a phosphatidyl group from a second CDP-diacylglycerol to PG. It requires a divalent metal cation cofactor.

Reactions among these elements:
1. Dihydroxyacetone phosphate + NADH => Glycerol 3-phosphate + NAD; enzyme: Glycerol-3-phosphate dehydrogenase [NAD(+)], cytoplasmic (GPD1)
2. Isotridecanoyl-CoA + Glycerol 3-phosphate => Coenzyme A + LysoPA(i-13:0/0:0); enzyme: Glycerol-3-phosphate acyltransferase (GPAM)

Proteins:
Glycerol-3-phosphate dehydrogenase [NAD(+)], cytoplasmic (GPD1, P21695); 1-Acyl-sn-glycerol-3-phosphate acyltransferase epsilon (AGPAT5, Q9NUQ2); Phosphatidate cytidylyltransferase 2 (CDS2, O95674); CDP-diacylglycerol--glycerol-3-phosphate 3-phosphatidyltransferase, mitochondrial (PGS1, Q32NB8); Phosphatidylglycerophosphatase and protein-tyrosine phosphatase 1 (PTPMT1, Q8WUK0); Cardiolipin synthase (CRLS1, Q9UJA2); Glycerol-3-phosphate acyltransferase

Genes in the diagram:
GPAM

Metabolites:
Coenzyme A; Cytidine monophosphate; Cytidine triphosphate; Dihydroxyacetone phosphate; Glycerol 3-phosphate; Hydrogen Ion; Isotridecanoyl-CoA; LysoPA(i-13:0/0:0); NAD; NADH; PG(16:0/16:0); Phosphate; Pyrophosphate; Tetradecanoyl-CoA ; Water

References:
PMID 16678169, PMID 21173190, PMID 22409430, PMID 16460752, PMID 24549054, PMID 7772607, PMID 14702039, PMID 17974005